2702.176 (emmamglass/bacterialvaginosis_interactions): Riboflavin metabolism
Organism: Gardnerella vaginalis
5 reactions and 4 genes.
The model file names no subsystems; reactions are grouped by the subsystem or pathway that their identifiers have in BiGG, VMH, KEGG or MetaCyc, so a group may be only a fragment of its pathway.
Gene identifiers with a prefix, such as clt:CM240_0372, appear to be sequence matches in KEGG and can belong to other species.

reaction | equation | compartment | EC | gene rule | PMID
5-amino-6-(5-phosphoribitylamino)uracil phosphatase | 5-Amino-6--5-phosphoribitylaminouracil + H2O -> 4--1-D-Ribitylamino-5-aminouracil + Phosphate | cytosol | 3.1.3.-, 3.1.3.104 | clt:CM240_0372 | -
FAD nucleotidohydrolase | FAD + H2O -> FMN + AMP + 2 H+ | cytosol | 3.6.1.18, 3.6.1.9 | - | -
ATP:riboflavin 5'-phosphotransferase | Riboflavin + ATP <-> ADP + FMN | cytosol | 2.7.1.26 | sbr:SY1_23010 or gvg:HMPREF0421_20346 or pra:PALO_10240 | -
ATP:FMN adenylyltransferase | ATP + FMN -> FAD + PPi | cytosol | 2.7.7.2 | sbr:SY1_23010 or gvg:HMPREF0421_20346 | -
Fmn Hydrolase | H2O + FMN -> Phosphate + H+ + Riboflavin | cytosol | 3.1.3.-, 3.1.3.102, 3.1.3.2 | pra:PALO_10240 | -

Genes: sbr:SY1_23010, gvg:HMPREF0421_20346, pra:PALO_10240, clt:CM240_0372